One subsystem of Path2Models BMID000000142313, a genome-scale metabolic model of Mycoplasma genitalium M2321: 3 reactions and 1 gene.
The model assigns no subsystems; reactions are grouped by the KEGG pathway of their KEGG reaction, so a group may be only a fragment of its pathway. Arrows are two-way because the pipeline did not curate directions.

reaction | equation | compartment | EC | gene rule | PMID
ATP:FMN adenylyltransferase | H(+) + ATP + flavin mononucleotide ⇌ diphosphate(3-) + FAD | intracellular | 2.7.7.2 | CM9_00830 | -
ATP:riboflavin 5'-phosphotransferase | H(+) + flavin mononucleotide + ADP ⇌ riboflavin + ATP | intracellular | 2.7.1.26 | CM9_00830 | -
CTP:riboflavin 5'-phosphotransferase | H(+) + CDP + flavin mononucleotide ⇌ riboflavin + CTP(3-) | intracellular | 2.7.1.161 | CM9_00830 | -

Subsystem: Riboflavin metabolism